One subsystem of AGORA2 Enterococcus faecalis 599951, a genome-scale metabolic model of Enterococcus faecalis 599951, version 2.01: 6 reactions and 7 genes.

reaction | equation | compartment | EC | gene rule | PMID
Alkaline Phosphatase (Fostamatinib) | O2 + R788 (Fostamatinib) → CO2 + H+ + phosphate + R406 | cytosol | - | 1169281.3.821.peg | -
Chloramphenicol Microbiota nitroreduction | Chloramphenicol + H+ + NADPH ⇌ H2O + NADP+ + Nitrosochloramphenicol | cytosol | - | 1169281.3.383.peg | -
Clonazepam Microbiota nitroreduction | Clonazepam + 3 H+ + 3 NADPH ⇌ 7-Aminoclonazepam + 2 H2O + 3 NADP+ | cytosol | - | 1169281.3.383.peg | -
Cytidine Deaminase (Gemcitabine) | Gemcitabine + H2O + H+ → 2,2-Difluorodeoxyuridine + Ammonium | cytosol | - | 1169281.3.216.peg | -
Cytosine Deaminase (5-Fluorocytosine) | 5-Fluorocytosine + H2O + H+ → 5-Fluorouracil + Ammonium | cytosol | - | 1169281.3.1530.peg or 1169281.3.1531.peg or 1169281.3.361.peg or 1169281.3.371.peg | -
Nitrazepam Microbiota nitroreduction | 3 H+ + 3 NADPH + Nitrazepam, Benzalin, Neozepam ⇌ 7-Amino Nitrozepam + 2 H2O + 3 NADP+ | cytosol | - | 1169281.3.383.peg | -

Genes: 1169281.3.821.peg, 1169281.3.383.peg, 1169281.3.216.peg, 1169281.3.1530.peg, 1169281.3.1531.peg, 1169281.3.361.peg, 1169281.3.371.peg

Subsystem: Drug metabolism